Fatty acid biosynthesis in Janthinobacterium sp. Marseille
Subsystem of KBase model GCF_000013625.1, a genome-scale metabolic model of Janthinobacterium sp. Marseille. It holds 29 reactions and 12 genes.
The model file names no subsystems; reactions are grouped by the subsystem or pathway that their identifiers have in BiGG, VMH, KEGG or MetaCyc, so a group may be only a fragment of its pathway.

reaction | equation | compartment | EC | gene rule | PMID
biotin-carboxyl-carrier-protein:carbon-dioxide ligase (ADP-forming) | ATP + H2CO3 + Holo-[carboxylase] ⇌ ADP + Phosphate + H+ + Carboxybiotin-carboxyl-carrier protein | cytosol | 6.3.4.14 | MMA_RS15400 and MMA_RS15405 | -
Dodecanoyl-[acyl-carrier protein]:malonyl-CoA C-acyltransferase(decarboxylating, oxoacyl- and enoyl-reducing) | NADH + 2 H+ + (2E)-Dodecenoyl-[acp] → NAD + Dodecanoyl-ACP | cytosol | 1.3.1.9, 2.3.1.86 | MMA_RS06260 | -
dodecanoyl-[acyl-carrier-protein]:malonyl-[acyl-carrier-protein] C-acyltransferase (decarboxylating) | Dodecanoyl-ACP + Malonyl-acyl-carrierprotein- → CO2 + 3-oxotetradecanoyl-acp + ACP | cytosol | 2.3.1.179, 2.3.1.180, 2.3.1.41 | MMA_RS07050 and MMA_RS05305 and MMA_RS07070 | -
(3R)-3-Hydroxytetradecanoyl-[acyl-carrier-protein]:NADP+ oxidoreductase | NADP + HMA ⇌ NADPH + 3-oxotetradecanoyl-acp | cytosol | 1.1.1.100, 2.3.1.85, 2.3.1.86 | MMA_RS05045 and MMA_RS07060 | -
[Acyl-carrier-protein] acetyltransferase | CoA + H+ + hexadecanoyl-acp ⇌ Palmitoyl-CoA + ACP | cytosol | - | MMA_RS00575 and MMA_RS07055 and MMA_RS13275 | -
Malonyl-CoA:[acyl-carrier-protein] S-malonyltransferase | H+ + Malonyl-CoA + ACP ⇌ CoA + Malonyl-acyl-carrierprotein- | cytosol | 2.3.1.39, 2.3.1.85, 2.3.1.86 | MMA_RS00575 and MMA_RS07055 and MMA_RS13275 | -
butyryl-[acyl-carrier protein]:malonyl-[acyl-carrier-protein] C-acyltransferase (decarboxylating) | Butyryl-ACP + Malonyl-acyl-carrierprotein- → CO2 + 3-Oxohexanoyl-[acp] + ACP | cytosol | 2.3.1.179, 2.3.1.180, 2.3.1.41 | MMA_RS07050 and MMA_RS05305 and MMA_RS07070 | -
(3R)-3-Hydroxyhexanoyl-[acyl-carrier-protein]:NADP+ oxidoreductase | NADP + D-3-Hydroxyhexanoyl-[acp] ⇌ NADPH + 3-Oxohexanoyl-[acp] | cytosol | 1.1.1.100, 2.3.1.85, 2.3.1.86 | MMA_RS05045 and MMA_RS07060 | -
acetyl-CoA:[acyl-carrier-protein] S-acetyltransferase | Acetyl-CoA + ACP ⇌ CoA + Acetyl-ACP | cytosol | 2.3.1.179, 2.3.1.180, 2.3.1.38 | MMA_RS07050 and MMA_RS05305 and MMA_RS07070 | -
Acyl-[acyl-carrier-protein]:malonyl-[acyl-carrier-protein] C-acyltransferase (decarboxylating) | Malonyl-acyl-carrierprotein- + Acetyl-ACP → CO2 + Acetoacetyl-ACP + ACP | cytosol | 2.3.1.179, 2.3.1.180, 2.3.1.41 | MMA_RS07050 and MMA_RS05305 and MMA_RS07070 | -
(3R)-3-Hydroxybutanoyl-[acyl-carrier protein]:NADP+ oxidoreductase | NADP + (R)-3-Hydroxybutanoyl-[acyl-carrier protein] ⇌ NADPH + Acetoacetyl-ACP | cytosol | 1.1.1.100, 2.3.1.85, 2.3.1.86 | MMA_RS05045 and MMA_RS07060 | -
fatty-acyl-ACP synthase (n-C14:0ACP), mitochondrial | H2O + 2 NADP + CO2 + Myristoyl-ACP + ACP → 2 NADPH + 2 H+ + Dodecanoyl-ACP + Malonyl-acyl-carrierprotein- | cytosol | - | - | -
hexanoyl-[acyl-carrier protein]:malonyl-[acyl-carrier-protein] C-acyltransferase (decarboxylating) | H+ + Hexanoyl-ACP + Malonyl-acyl-carrierprotein- → CO2 + 3-oxooctanoyl-acp + ACP | cytosol | 2.3.1.179, 2.3.1.180, 2.3.1.41 | MMA_RS07050 and MMA_RS05305 and MMA_RS07070 | -
(3R)-3-Hydroxyoctanoyl-[acyl-carrier-protein]:NADP+ oxidoreductase | NADP + (R)-3-Hydroxyoctanoyl-[acyl-carrier protein] ⇌ NADPH + H+ + 3-oxooctanoyl-acp | cytosol | 1.1.1.100, 2.3.1.85, 2.3.1.86 | MMA_RS05045 and MMA_RS07060 | -
Decanoyl-[acyl-carrier protein]:malonyl-[acyl-carrier-protein] C-acyltransferase (decarboxylating) | Decanoyl-ACP + Malonyl-acyl-carrierprotein- → CO2 + 3-oxododecanoyl-acp + ACP | cytosol | 2.3.1.179, 2.3.1.180, 2.3.1.41 | MMA_RS07050 and MMA_RS05305 and MMA_RS07070 | -
(3R)-3-Hydroxydodecanoyl-[acyl-carrier-protein]:NADP+ oxidoreductase | NADP + D-3-Hydroxydodecanoyl-[acp] ⇌ NADPH + 3-oxododecanoyl-acp | cytosol | 1.1.1.100, 2.3.1.85, 2.3.1.86 | MMA_RS05045 and MMA_RS07060 | -
Tetradecanoyl-[acyl-carrier protein]:malonyl-[acyl-carrier-protein] C-acyltransferase (decarboxylating) | Myristoyl-ACP + Malonyl-acyl-carrierprotein- → CO2 + 3-oxohexadecanoyl-acp + ACP | cytosol | 2.3.1.179, 2.3.1.180, 2.3.1.41 | MMA_RS07050 and MMA_RS05305 and MMA_RS07070 | -
(3R)-3-Hydroxypalmitoyl-[acyl-carrier-protein]:NADP+ oxidoreductase | NADP + R-3-hydroxypalmitoyl-acyl-carrierprotein- ⇌ NADPH + 3-oxohexadecanoyl-acp | cytosol | 1.1.1.100, 2.3.1.85, 2.3.1.86 | MMA_RS05045 and MMA_RS07060 | -
Octanoyl-[acyl-carrier protein]:malonyl-[acyl-carrier-protein] C-acyltransferase (decarboxylating) | Octanoyl-ACP + Malonyl-acyl-carrierprotein- → CO2 + 3-oxodecanoyl-acp + ACP | cytosol | 2.3.1.179, 2.3.1.180, 2.3.1.41 | MMA_RS07050 and MMA_RS05305 and MMA_RS07070 | -
(3R)-3-Hydroxydecanoyl-[acyl-carrier-protein]:NADP+ oxidoreductase | NADP + (R)-3-Hydroxydecanoyl-[acyl-carrier protein] ⇌ NADPH + H+ + 3-oxodecanoyl-acp | cytosol | 1.1.1.100, 2.3.1.85, 2.3.1.86 | MMA_RS05045 and MMA_RS07060 | -
Decanoyl-[acyl-carrier protein]:malonyl-CoA C-acyltransferase(decarboxylating, oxoacyl- and enoyl-reducing) | NADH + 2 H+ + (2E)-Decenoyl-[acp] → NAD + Decanoyl-ACP | cytosol | 1.3.1.9, 2.3.1.86 | MMA_RS06260 | -
Butyryl-[acyl-carrier protein]:malonyl-CoA C-acyltransferase(decarboxylating, oxoacyl- and enoyl-reducing) | NADH + 2 H+ + But-2-enoyl-[acyl-carrier protein] → NAD + Butyryl-ACP | cytosol | 1.3.1.9, 2.3.1.86 | MMA_RS06260 | -
rxn07579 | NADH + H+ + (2E)-Octadecenoyl-[acp] ⇌ NAD + Stearoyl-[acyl-carrier protein] | cytosol | 1.3.1.-, 1.3.1.9 | MMA_RS06260 | -
fatty-acid--CoA ligase (hexadecenoate), peroxisomal | ATP + CoA + hexadecenoate → PPi + AMP + Hexadecenoyl-CoA | cytosol | - | MMA_RS01445 | -
Octanoyl-[acyl-carrier protein]:malonyl-CoA C-acyltransferase(decarboxylating, oxoacyl- and enoyl-reducing) | NADH + H+ + (2E)-Octenoyl-[acp] → NAD + Octanoyl-ACP | cytosol | 1.3.1.9, 2.3.1.86 | MMA_RS06260 | -
Palmitate:CoA ligase (AMP-forming) | ATP + CoA + Palmitate → PPi + AMP + H+ + Palmitoyl-CoA | cytosol | 6.2.1.3 | MMA_RS01445 | -
Hexadecanoyl-[acyl-carrier protein]:malonyl-CoA C-acyltransferase(decarboxylating, oxoacyl- and enoyl-reducing) | NADH + H+ + (2E)-Hexadecenoyl-[acp] → NAD + hexadecanoyl-acp | cytosol | 1.3.1.9, 2.3.1.86 | MMA_RS06260 | -
Tetradecanoyl-[acyl-carrier protein]:malonyl-CoA C-acyltransferase(decarboxylating, oxoacyl- and enoyl-reducing) | NADH + 2 H+ + (2E)-Tetradecenoyl-[acp] → NAD + Myristoyl-ACP | cytosol | 1.3.1.9, 2.3.1.86 | MMA_RS06260 | -
Hexanoyl-[acyl-carrier protein]:malonyl-CoA C-acyltransferase(decarboxylating, oxoacyl- and enoyl-reducing) | NADH + H+ + (2E)-Hexenoyl-[acp] → NAD + Hexanoyl-ACP | cytosol | 1.3.1.9, 2.3.1.86 | MMA_RS06260 | -

Genes: MMA_RS07050, MMA_RS05305, MMA_RS07070, MMA_RS15400, MMA_RS15405, MMA_RS06260, MMA_RS00575, MMA_RS07055, MMA_RS13275, MMA_RS05045, MMA_RS07060, MMA_RS01445